One subsystem of Path2Models BMID000000140691, a genome-scale metabolic model of Rickettsia rickettsii str. Colombia: 1 reaction and 1 gene.
The model assigns no subsystems; reactions are grouped by the KEGG pathway of their KEGG reaction, so a group may be only a fragment of its pathway. Arrows are two-way because the pipeline did not curate directions.

1. L-tyrosine:2-oxoglutarate aminotransferase, EC 2.6.1.1, 2.6.1.5, 2.6.1.57, 2.6.1.9
   2-oxoglutarate + L-tyrosine zwitterion <=> 3-(4-hydroxyphenyl)pyruvate + L-glutamate  (intracellular)
   Genes: RPL_00690

Subsystem: Novobiocin biosynthesis